Cardiolipin Biosynthesis CL(a-13:0/16:0/i-21:0/i-22:0) (SMP0685191)

Organism: Rattus norvegicus
Category: Metabolite Pathway / Metabolic
Propagated by homology from SMP0234867

Description
Cardiolipin (CL) is an important component of the inner mitochondrial membrane where it constitutes about 20% of the total lipid composition. It is essential for the optimal function of numerous enzymes that are involved in mitochondrial energy metabolism (Wikipedia). Cardiolipin biosynthesis occurs mainly in the mitochondria, but there also exists an alternative synthesis route for CDP-diacylglycerol that takes place in the endoplasmic reticulum. This second route may supplement this pathway. All membrane-localized enzymes are coloured dark green in the image. First, dihydroxyacetone phosphate (or glycerone phosphate) from glycolysis is used by the cytosolic enzyme glycerol-3-phosphate dehydrogenase [NAD(+)] to synthesize sn-glycerol 3-phosphate. Second, the mitochondrial outer membrane enzyme glycerol-3-phosphate acyltransferase esterifies an acyl-group to the sn-1 position of sn-glycerol 3-phosphate to form 1-acyl-sn-glycerol 3-phosphate (lysophosphatidic acid or LPA). Third, the enzyme 1-acyl-sn-glycerol-3-phosphate acyltransferase converts LPA into phosphatidic acid (PA or 1,2-diacyl-sn-glycerol 3-phosphate) by esterifying an acyl-group to the sn-2 position of the glycerol backbone. PA is then transferred to the inner mitochondrial membrane to continue cardiolipin synthesis. Fourth, magnesium-dependent phosphatidate cytidylyltransferase catalyzes the conversion of PA into CDP-diacylglycerol. Fifth, CDP-diacylglycerol--glycerol-3-phosphate 3-phosphatidyltransferase synthesizes phosphatidylglycerophosphate (PGP). Sixth, phosphatidylglycerophosphatase and protein-tyrosine phosphatase dephosphorylates PGP to form phosphatidylglycerol (PG). Last, cardiolipin synthase catalyzes the synthesis of cardiolipin by transferring a phosphatidyl group from a second CDP-diacylglycerol to PG. It requires a divalent metal cation cofactor.

References
PMID 15057822, PMID 22673903, PMID 15489334, PMID 15632090